Nitrogen metabolism in Escherichia coli KTE206
Subsystem of AGORA2 Escherichia coli KTE206, a genome-scale metabolic model of Escherichia coli KTE206, version 2.01. It holds 4 reactions and 4 genes.

- H2O + NAD+ + Ammonium <-> 2 H+ + Hydroxylamine + NADH in the cytosol. NADH:hydroxylamine oxidoreductase, encoded by WP_000458842.1 or A15M_RS17500.
- NADH + 2 Nitric oxide + 2 O2 -> H+ + NAD+ + 2 Nitrate in the cytosol. nitric oxide dioxygenase (EC 1.14.12.17), encoded by 1181752.3.2903_88.peg. MetaNetX MNXR3849.
- NADPH + 2 Nitric oxide + 2 O2 -> H+ + NADP+ + 2 Nitrate in the cytosol. nitric oxide dioxygenase (EC 1.14.12.17), encoded by 1181752.3.2903_88.peg. MetaNetX MNXR3850.
- H2O + 2 H+ + (-)-Ureidoglycolate -> CO2 + glyoxylate + 2 Ammonium in the cytosol. Ureidoglycolate hydrolase (EC 3.5.3.19), encoded by A15M_RS19060. MetaNetX MNXR84388.